Cardiolipin Biosynthesis CL(20:4(5Z,8Z,11Z,14Z)/20:5(5Z,8Z,11Z,14Z,17Z)/18:2(9Z,12Z)/20:5(5Z,8Z,11Z,14Z,17Z)) (SMP0337863)

Organism: Mus musculus
Category: Metabolite Pathway / Metabolic

Reactions among these elements
1. Dihydroxyacetone phosphate + NADH => Glycerol 3-phosphate + NAD; catalysed by Glycerol-3-phosphate dehydrogenase [NAD(+)], cytoplasmic (Gpd1)
2. CDP-DG(20:4(5Z,8Z,11Z,14Z)/20:5(5Z,8Z,11Z,14Z,17Z)) + Glycerol 3-phosphate => PGP(20:4(5Z,8Z,11Z,14Z)/20:5(5Z,8Z,11Z,14Z,17Z)) + Cytidine monophosphate; catalysed by CDP-diacylglycerol--glycerol-3-phosphate 3-phosphatidyltransferase, mitochondrial
3. Arachidonyl-CoA + Glycerol 3-phosphate => Coenzyme A + LysoPA(20:4(5Z,8Z,11Z,14Z)/0:0); catalysed by Glycerol-3-phosphate acyltransferase (Gpam)
4. LysoPA(20:4(5Z,8Z,11Z,14Z)/0:0) + Eicosapentaenoyl-CoA => Coenzyme A + PA(20:4(5Z,8Z,11Z,14Z)/20:5(5Z,8Z,11Z,14Z,17Z)); catalysed by 1-Acyl-sn-glycerol-3-phosphate acyltransferase epsilon

Proteins
Glycerol-3-phosphate dehydrogenase [NAD(+)], cytoplasmic (Gpd1, P13707); Glycerol-3-phosphate dehydrogenase [NAD(+)], cytoplasmic (Gpd1, Q5DTS5); 1-Acyl-sn-glycerol-3-phosphate acyltransferase epsilon (Agpat5, Q9D1E8); 1-acyl-sn-glycerol-3-phosphate acyltransferase epsilon (Agpat5, Q8CGN6); Phosphatidate cytidylyltransferase 2 (Cds2, Q99L43); Phosphatidate cytidylyltransferase 2 (Cds2, Q6NSU1); CDP-diacylglycerol--glycerol-3-phosphate 3-phosphatidyltransferase, mitochondrial (Pgs1, Q8BHF7); CDP-diacylglycerol--glycerol-3-phosphate 3-phosphatidyltransferase, mitochondrial (Pgs1, Q8R4R7); Phosphatidylglycerophosphatase and protein-tyrosine phosphatase 1 (Ptpmt1, Q66GT5); Phosphatidylglycerophosphatase and protein-tyrosine phosphatase 1 (Ptpmt1, Q9D622); Glycerol-3-phosphate acyltransferase; Cardiolipin synthase

Genes in the diagram
Gpam, Crls1

Metabolites
Arachidonyl-CoA; CDP-DG(18:2(9Z,12Z)/20:5(5Z,8Z,11Z,14Z,17Z)); CDP-DG(20:4(5Z,8Z,11Z,14Z)/20:5(5Z,8Z,11Z,14Z,17Z)); Coenzyme A; Cytidine monophosphate; Cytidine triphosphate; Dihydroxyacetone phosphate; Eicosapentaenoyl-CoA; Glycerol 3-phosphate; Hydrogen Ion; LysoPA(20:4(5Z,8Z,11Z,14Z)/0:0); NAD; NADH; PA(20:4(5Z,8Z,11Z,14Z)/20:5(5Z,8Z,11Z,14Z,17Z)); PG(16:0/16:0); PGP(20:4(5Z,8Z,11Z,14Z)/20:5(5Z,8Z,11Z,14Z,17Z)); Phosphate; Pyrophosphate; Water

Summary
Cardiolipin (CL) is an important component of the inner mitochondrial membrane where it constitutes about 20% of the total lipid composition. It is essential for the optimal function of numerous enzymes that are involved in mitochondrial energy metabolism (Wikipedia). Cardiolipin biosynthesis occurs mainly in the mitochondria, but there also exists an alternative synthesis route for CDP-diacylglycerol that takes place in the endoplasmic reticulum. This second route may supplement this pathway. All membrane-localized enzymes are coloured dark green in the image. First, dihydroxyacetone phosphate (or glycerone phosphate) from glycolysis is used by the cytosolic enzyme glycerol-3-phosphate dehydrogenase [NAD(+)] to synthesize sn-glycerol 3-phosphate. Second, the mitochondrial outer membrane enzyme glycerol-3-phosphate acyltransferase esterifies an acyl-group to the sn-1 position of sn-glycerol 3-phosphate to form 1-acyl-sn-glycerol 3-phosphate (lysophosphatidic acid or LPA). Third, the enzyme 1-acyl-sn-glycerol-3-phosphate acyltransferase converts LPA into phosphatidic acid (PA or 1,2-diacyl-sn-glycerol 3-phosphate) by esterifying an acyl-group to the sn-2 position of the glycerol backbone. PA is then transferred to the inner mitochondrial membrane to continue cardiolipin synthesis. Fourth, magnesium-dependent phosphatidate cytidylyltransferase catalyzes the conversion of PA into CDP-diacylglycerol. Fifth, CDP-diacylglycerol--glycerol-3-phosphate 3-phosphatidyltransferase synthesizes phosphatidylglycerophosphate (PGP). Sixth, phosphatidylglycerophosphatase and protein-tyrosine phosphatase dephosphorylates PGP to form phosphatidylglycerol (PG). Last, cardiolipin synthase catalyzes the synthesis of cardiolipin by transferring a phosphatidyl group from a second CDP-diacylglycerol to PG. It requires a divalent metal cation cofactor.

References
PMID 3027100, PMID 3755721, PMID 3015943, PMID 1721057, PMID 16682971, PMID 16141072